Citrate cycle (TCA cycle) in Bacillus subtilis subsp. subtilis str. 168
Subsystem of Mergem of Model Exported from COBRA Toolbox translated to bigg (mergem v1.1.0) (felipeg210303/Bacillus_GEMs_Paper), a genome-scale metabolic model of Bacillus subtilis subsp. subtilis str. 168. It holds 3 reactions and 4 genes.
The model file names no subsystems; reactions are grouped by the subsystem or pathway that their identifiers have in BiGG, VMH, KEGG or MetaCyc, so a group may be only a fragment of its pathway.

1. succinate:quinone oxidoreductase
   Quinone + Succinate|Succinic acid|Butanedionic acid|Ethylenesuccinic acid|succinate <=> Fumarate|Fumaric acid|trans-Butenedioic acid|fumarate + Hydroquinone;  (unknown or cytosol or extracellular)
   Genes: sdhB and sdhA

2. 2-oxoglutarate dehydrogenase E1 component (EC 1.2.4.2)
   3-Carboxy-1-hydroxypropyl-ThPP + Lipoamide|Thioctic acid amide|lipoamide|Lipoamide-E|Enzyme N6-(lipoyl)lysine <=> S-Succinyldihydrolipoamide|S-Succinyldihydrolipoamide-E|[Dihydrolipoyllysine-residue succinyltransferase] S-succinyldihydrolipoyllysine + Thiamin diphosphate|Thiamine diphosphate|Thiamin pyrophosphate|TPP|ThPP|Thiaminediphosphate  (unknown or cytosol or extracellular)
   Genes: odhA

3. Dihydrolipoamide succinyltransferase component (E2) of 2-oxoglutarate dehydrogenase complex (EC 2.3.1.61)
   CoA|Coenzyme A|CoA-SH|CoenzymeA|coA|coenzyme a + S-Succinyldihydrolipoamide|S-Succinyldihydrolipoamide-E|[Dihydrolipoyllysine-residue succinyltransferase] S-succinyldihydrolipoyllysine => Dihydrolipoamide|Dihydrothioctamide|dihydrolipoamide|Dihydrolipoamide-E|Enzyme N6-(dihydrolipoyl)lysine + Succinyl-CoA|Succinyl coenzyme A|succinyl-CoA|succinyl-coa  (unknown or cytosol or extracellular)
   Genes: odhB